AGORA2 Leptotrichia wadei KA00185: Propanoate metabolism
Organism: Leptotrichia wadei KA00185
4 reactions and 5 genes.
Reactions are grouped by the subsystem they have in other AGORA2 strains.

1. Acetoacetyl Coenzyme A:Acetate Coa-Transferase, EC 6.2.1.16
   Acetoacetate + ATP + CoA → Acetoacetyl-CoA + AMP + Diphosphate  (cytoplasm)
   Genes: unknown gene and HMPREF3180_RS04725
   Rhea 16120; KEGG R01357; MetaNetX MNXR95136

2. 2-Oxobutanoate formate lyase, EC 2.3.1.54
   2-Oxobutanoate + CoA → Formate + Propanoyl-CoA  (cytoplasm)
   Genes: HMPREF3180_RS03690 or HMPREF3180_RS04995
   MetaNetX MNXR3938

3. Phosphate acetyltransferase, EC 2.3.1.8
   phosphate + Propanoyl-CoA → CoA + Propanoyl phosphate  (cytoplasm)
   Genes: HMPREF3180_RS06810
   MetaNetX MNXR4501

4. Propionate kinase, EC 2.7.2.1
   ADP + Propanoyl phosphate ⇌ ATP + Propionate  (cytoplasm)
   Genes: HMPREF3180_RS06815
   MetaNetX MNXR4375